# Exopolysaccharide biosynthesis - Erythrobacter litoralis HTCC2594
KEGG pathway eli00543
Organism: Erythrobacter litoralis HTCC2594 (Prokaryotes > Bacteria > Alphaproteobacteria > Erythrobacter)
The steps and any description are KEGG's general ones. This genome's genes are matched to them by orthology.
Class: Metabolism > Glycan biosynthesis and metabolism

Genes
* ELI_12245: putative glycosyl transferase in colanic acid biosynthesis [K03208]
* ELI_12205: hypothetical protein [K03818; EC 2.3.1.-]
* ELI_12255: probable glycosyl transferase [K20997]
* ELI_08835: serine acetyltransferase [K00640; EC 2.3.1.30]
